One subsystem of AGORA2 Enterobacter cloacae EcWSU1, a genome-scale metabolic model of Enterobacter cloacae EcWSU1, version 2.01: 20 reactions and 10 genes.

1. 8-amino-7-oxononanoate synthase, EC 2.3.1.47
   L-alanine + H+ + Pimeloyl-CoA <=> 8-Amino-7-oxononanoate + CO2 + CoA  (cytosol)
   MetaNetX MNXR733

2. adenosylmethionine-8-amino-7-oxononanoate transaminase, EC 2.6.1.62
   8-Amino-7-oxononanoate + S-Adenosyl-L-methionine <=> S-Adenosyl-4-methylthio-2-oxobutanoate + 7,8-Diaminononanoate  (cytosol)
   Genes: 1045856.3.1277.peg
   MetaNetX MNXR700

3. dethiobiotin synthase, EC 6.3.3.3
   ATP + CO2 + 7,8-Diaminononanoate => ADP + Dethiobiotin + 3 H+ + phosphate  (cytosol)
   Genes: 1045856.3.1281.peg
   MetaNetX MNXR1455

4. Biotin synthase, EC 2.8.1.6
   S-Adenosyl-L-methionine + Dethiobiotin + Sulfur => Biotin + 5-Deoxyadenosine + H+ + L-methionine  (cytosol)
   Genes: 1045856.3.1278.peg
   MetaNetX MNXR81823

5. 8-amino-7-oxononanoate synthase (pimeloyl-ACP), EC 2.3.1.47
   L-alanine + H+ + Pimeloyl-ACP <=> 8-Amino-7-oxononanoate + acyl carrier protein + CO2  (cytosol)
   Genes: 1045856.3.peg.1279

6. biotin-[acetyl-CoA-carboxylase] ligase, irreversible, EC 6.2.1.11, 6.3.4.9, 6.3.4.10, 6.3.4.11, 6.3.4.15
   Biotinyl-5-AMP + Diphosphate => ATP + Biotin + H+  (cytosol)
   Genes: g.23417.CDS.4241
   MetaNetX MNXR934

7. Biotin sulfoxide reductase, EC 1.-.-.-
   d-biotin d-sulfoxide + H+ + NADH => Biotin + H2O + NAD+  (cytosol)
   Genes: g.23417.CDS.327
   MetaNetX MNXR26767

8. Biotin sulfoxide reductase, EC 1.-.-.-
   d-biotin d-sulfoxide + H+ + NADPH => Biotin + H2O + NADP+  (cytosol)
   Genes: g.23417.CDS.327
   MetaNetX MNXR26768

9. biotin-carboxyl-carrier-protein:carbon-dioxide ligase (ADP-forming)
   Holocarboxylase (biotin covalent bound to Lys residue of apoC) + ATP + Bicarbonate => ADP + Carboxybiotin-carboxyl-carrier protein + H+ + phosphate  (cytosol)
   Genes: g.23417.CDS.3738 and g.23417.CDS.4241 and g.23417.CDS.3502 and g.23417.CDS.4241

10. Biotinidase (Biotin), EC 3.5.1.12
   Biocytin + H2O => Biotin + L-lysine  (cytosol)
   Genes: g.23417.CDS.4376
   MetaNetX MNXR96331

11. Malonyl-CoA methyltransferase BioC, EC 2.1.1.197
   S-Adenosyl-L-methionine + Malonyl-CoA => S-Adenosyl-L-homocysteine + Malonyl-CoA methyl ester  (cytosol)

12. Malonyl-CoA condensation catalyzed by FabH
   H+ + Malonyl-[acyl-carrier protein] + Malonyl-CoA methyl ester => 3-ketoglutaryl-ACP methyl ester + CO2 + CoA  (cytosol)

13. 3-ketoacyl-ACP-reductase (FabG)
   3-ketoglutaryl-ACP methyl ester + H+ + NADPH => 3-hydroxyglutaryl-ACP methyl ester + NADP+  (cytosol)

14. 3-hydroxyacyl-ACP-dehydratase (FabZ)
   3-hydroxyglutaryl-ACP methyl ester => Enoylglutaryl-ACP methyl ester + H2O  (cytosol)

15. Enoyl-ACP-reductase (FabI)
   Enoylglutaryl-ACP methyl ester + H+ + NADPH => Glutaryl-ACP methyl ester + NADP+  (cytosol)

16. Glutaryl-ACP condensation catalyzed by FabB or FabF
   Glutaryl-ACP methyl ester + H+ + Malonyl-[acyl-carrier protein] => 3-ketopimeloyl-ACP methyl ester + acyl carrier protein + CO2  (cytosol)

17. 3-ketoacyl-ACP-reductase (FabG)
   3-ketopimeloyl-ACP methyl ester + H+ + NADPH => 3-hydroxypimeloyl-ACP methyl ester + NADP+  (cytosol)

18. 3-hydroxyacyl-ACP-dehydratase (FabZ)
   3-hydroxypimeloyl-ACP methyl ester => Enoylpimeloyl-ACP methyl ester + H2O  (cytosol)

19. Enoyl-ACP-reductase (FabI)
   Enoylpimeloyl-ACP methyl ester + H+ + NADPH => NADP+ + Pimeloyl-ACP methyl ester  (cytosol)

20. Cleavage of ester from pimeloyl-ACP methyl ester (BioH), EC 3.1.1.85
   H2O + Pimeloyl-ACP methyl ester => H+ + methanol + Pimeloyl-ACP  (cytosol)
   Genes: 1045856.3.4085_4.peg

Subsystem: Biotin metabolism